# Phosphonate and phosphinate metabolism - Chromobacterium phragmitis IIBBL 112-1
KEGG pathway chri00440
Organism: Chromobacterium phragmitis IIBBL 112-1 (Prokaryotes > Bacteria > Betaproteobacteria > Chromobacterium)
Genes are placed on KEGG's reference pathway by orthology. The organism may not use every step.
Class: Metabolism > Metabolism of other amino acids

## Reactions
  Methylphosphonate => alpha-D-Ribose 1-methylphosphonate 5-triphosphate. ATP + Methylphosphonate <=> alpha-D-Ribose 1-methylphosphonate 5-triphosphate + Adenine (R10185, EC 2.7.8.37). Catalysed by alpha-D-ribose 1-methylphosphonate 5-triphosphate synthase subunit PhnL: phnL (DK842_16380); alpha-D-ribose 1-methylphosphonate 5-triphosphate synthase subunit PhnI: DK842_16395; alpha-D-ribose 1-methylphosphonate 5-triphosphate synthase subunit PhnH: phnH (DK842_16400); alpha-D-ribose 1-methylphosphonate 5-triphosphate synthase subunit PhnG: phnG (DK842_16405).
  alpha-D-Ribose 1-methylphosphonate 5-triphosphate => alpha-D-Ribose 1-methylphosphonate 5-phosphate. alpha-D-Ribose 1-methylphosphonate 5-triphosphate + H2O <=> alpha-D-Ribose 1-methylphosphonate 5-phosphate + Diphosphate (R10186, EC 3.6.1.63). Catalysed by alpha-D-ribose 1-methylphosphonate 5-triphosphate diphosphatase: DK842_16375.
  alpha-D-Ribose 1-methylphosphonate 5-phosphate => Methane + alpha-D-Ribose 1,2-cyclic phosphate 5-phosphate. alpha-D-Ribose 1-methylphosphonate 5-phosphate + S-Adenosyl-L-methionine + Reduced acceptor <=> alpha-D-Ribose 1,2-cyclic phosphate 5-phosphate + Methane + L-Methionine + 5'-Deoxyadenosine + Acceptor (R10204, EC 4.7.1.1). Catalysed by alpha-D-ribose 1-methylphosphonate 5-phosphate C-P lyase: DK842_16390.
  alpha-D-Ribose 1,2-cyclic phosphate 5-phosphate => D-Ribose 1,5-bisphosphate. alpha-D-Ribose 1,2-cyclic phosphate 5-phosphate + H2O <=> D-Ribose 1,5-bisphosphate (R10205, EC 3.1.4.55). Catalysed by phosphoribosyl 1,2-cyclic phosphate phosphodiesterase: DK842_03660.
  (2-Amino-1-hydroxyethyl)phosphonate => Glycine. (2-Amino-1-hydroxyethyl)phosphonate + Oxygen <=> Glycine + Orthophosphate (R10722, EC 1.13.11.78). Catalysed by 2-amino-1-hydroxyethylphosphonate dioxygenase (glycine-forming): DK842_16370.
